Tyrosine metabolism in Ruminococcus flavefaciens ATCC 19208
Subsystem of AGORA 1.03 Ruminococcus flavefaciens ATCC 19208, a genome-scale metabolic model of Ruminococcus flavefaciens ATCC 19208. It holds 4 reactions and 6 genes.

1. 3, 4-Dihydroxyphenylethyleneglycol:NAD+ Oxidoreductase (34DHOXPEGOX), EC 1.1.1.1
   3,4-Dihydroxymandelaldehyde + H+ + NADH <=> 3,4-Dihydroxyphenylethyleneglycol + NAD+  (cytosol)
   Genes: g.210295.CDS.263

2. prephenate dehydrogenase (PPND), EC 1.3.1.12
   NAD+ + Prephenate => 3-(4-hydroxyphenyl)pyruvate + CO2 + NADH  (cytosol)
   Genes: g.210295.CDS.2250

3. Tyrosine Transaminase (TYRTA), EC 2.6.1.1, 2.6.1.5, 2.6.1.57
   2-Oxoglutarate + L-tyrosine <=> 3-(4-hydroxyphenyl)pyruvate + L-glutamate(1-)  (cytosol)
   Genes: (g.210295.CDS.1339 or g.210295.CDS.1555 or g.210295.CDS.2342) or (unknown gene and g.210295.CDS.1171)

4. PrephenateNADP+ oxidoreductase(decarboxylating) (PPND2), EC 1.3.1.13
   NADP+ + Prephenate => 3-(4-hydroxyphenyl)pyruvate + CO2 + NADPH  (cytosol)
   Genes: g.210295.CDS.2250

Genes: g.210295.CDS.263, g.210295.CDS.2250, g.210295.CDS.1339, g.210295.CDS.1555, g.210295.CDS.2342, g.210295.CDS.1171